Saccharomyces_cerevisiae_(baker's_yeast)_SEED_model (yw595/SEED): Pentose phosphate pathway
Organism: Saccharomyces cerevisiae
10 reactions and 9 genes.
The model file names no subsystems; reactions are grouped by the subsystem or pathway that their identifiers have in BiGG, VMH, KEGG or MetaCyc, so a group may be only a fragment of its pathway.

reaction | equation | compartment | EC | gene rule | PMID
rxn01987: Deoxyribokinase | ADP + deoxyribose-5-phosphate ⇌ ATP + Thyminose | cytosol | 2.7.1.15 | RBK1 | -
rxn01476: 6-Phospho-D-glucono-1,5-lactone lactonohydrolase | H2O + 6-phospho-D-glucono-1-5-lactone ⇌ H+ + 6-Phospho-D-gluconate | cytosol | 3.1.1.31 | SOL2 | -
rxn01115: 6-Phospho-D-gluconate:NADP+ 2-oxidoreductase (decarboxylating) | NADP + 6-Phospho-D-gluconate → NADPH + CO2 + D-Ribulose5-phosphate | cytosol | 1.1.1.351, 1.1.1.44 | GND1 | -
rxn01116: D-Ribulose-5-phosphate 3-epimerase | D-Ribulose5-phosphate ⇌ D-Xylulose5-phosphate | cytosol | 5.1.3.1 | RPE1 | -
rxn01200: Sedoheptulose-7-phosphate:D-glyceraldehyde-3-phosphate | Glyceraldehyde3-phosphate + Sedoheptulose7-phosphate ⇌ ribose-5-phosphate + D-Xylulose5-phosphate | cytosol | 2.2.1.1 | TKL2 | -
rxn00778: D-Ribose 1,5-phosphomutase | Ribose 1-phosphate ⇌ ribose-5-phosphate | cytosol | 5.4.2.7 | PGM1 | -
rxn00770: ATP:D-ribose-5-phosphate pyrophosphotransferase | ATP + ribose-5-phosphate ⇌ AMP + PRPP | cytosol | 2.7.6.1 | PRS5 | -
rxn00772: ATP:D-ribose 5-phosphotransferase | ATP + D-Ribose ⇌ ADP + ribose-5-phosphate | cytosol | 2.7.1.15 | RBK1 | -
rxn00777: D-Ribose-5-phosphate ketol-isomerase | ribose-5-phosphate ⇌ D-Ribulose5-phosphate | cytosol | 5.3.1.6 | RKI1 | -
rxn01333: Sedoheptulose-7-phosphate:D-glyceraldehyde-3-phosphate | Glyceraldehyde3-phosphate + Sedoheptulose7-phosphate ⇌ D-fructose-6-phosphate + D-Erythrose4-phosphate | cytosol | 2.2.1.2 | NQM1 | -

Genes: RBK1, GND1, SOL2, PGM1, PRS5, RPE1, RKI1, NQM1, TKL2